Peptidoglycan biosynthesis in Lacticaseibacillus rhamnosus GG
Subsystem of Lactobacillus_rhamnosus_GG_SEED_model (chan-csu/modelEcnLggExoMetabolomes), a genome-scale metabolic model of Lacticaseibacillus rhamnosus GG. It holds 3 reactions and 2 genes.
The model file names no subsystems; reactions are grouped by the subsystem or pathway that their identifiers have in BiGG, VMH, KEGG or MetaCyc, so a group may be only a fragment of its pathway.

1. Undecaprenyl-diphospho-N-acetylmuramoyl-(N-acetylglucosamine)-, EC 6.3.5.-
   ATP + NH3 + Undecaprenyl-diphospho-N-acetylmuramoyl-(N-acetylglucosamine)-L-alanyl-gamma-D-glutamyl-L-lysyl-D-alanyl-D-alanine → ADP + Phosphate + H+ + Undecaprenyl-diphospho-N-acetylmuramoyl-(N-acetylglucosamine)-L-alanyl-D-isoglutaminyl-L-lysyl-D-alanyl-D-alanine  (unknownCompartment1)
   Genes: COBRAProtein45

2. UDP-N-acetylglucosamine-N-acetylmuramyl-(pentapeptide)pyrophosphoryl-undecaprenol N-acetylglucosamine transferase, EC 2.4.1.227
   UDP-N-acetylglucosamine + Undecaprenyl-diphospho-N-acetylmuramoyl-L-alanyl-D-glutamyl-meso-2-6-diaminopimeloyl-D-alanyl-D-alanine ⇌ UDP + Undecaprenyl-diphospho-N-acetylmuramoyl--N-acetylglucosamine-L-ala-D-glu-meso-2-6-diaminopimeloyl-D-ala-D-ala  (unknownCompartment1)
   Genes: COBRAProtein291

3. Undecaprenyl-diphospho-N-acetylmuramoyl-(N-acetylglucosamine)-, EC 6.3.1.2
   ATP + NH3 + Undecaprenyl-diphospho-N-acetylmuramoyl--N-acetylglucosamine-L-ala-D-glu-meso-2-6-diaminopimeloyl-D-ala-D-ala → ADP + Phosphate + H+ + Undecaprenyl-diphospho-N-acetylmuramoyl-(N-acetylglucosamine)-L-alanyl-D-glutaminyl-meso-2,6-diaminopimeloyl-D-alanyl-D-alanine  (unknownCompartment1)
   Genes: COBRAProtein45

Genes: COBRAProtein45, COBRAProtein291